Nucleotide interconversion in Clostridium difficile R20291
Subsystem of AGORA2 Clostridium difficile R20291, a genome-scale metabolic model of Clostridium difficile R20291, version 2.01. It holds 53 reactions and 34 genes.

1. 2,3-Cyclic UMP 3-nucleotidohydrolase, EC 3.1.4.16
   2,3-cyclic UMP(1-) + H2O → 3-UMP(2-) + H+  (cytosol)
   Genes: 645463.20.peg.218 or 645463.20.peg.679 or 645463.20.peg.678

2. 2,3-Cyclic CMP 3-nucleotidohydrolase, EC 3.1.4.16
   2,3-Cyclic CMP + H2O → 3-cmp + H+  (cytosol)
   Genes: 645463.20.peg.218 or 645463.20.peg.679 or 645463.20.peg.678

3. 2,3-Cyclic AMP 3-nucleotidohydrolase, EC 3.1.4.16
   2,3-Cyclic AMP + H2O → 3-AMP(2-) + H+  (cytosol)
   Genes: 645463.20.peg.218 or 645463.20.peg.679 or 645463.20.peg.678

4. 2,3-Cyclic GMP 3-nucleotidohydrolase, EC 3.1.4.16
   2,3-Cyclic GMP + H2O → 3-GMP + H+  (cytosol)
   Genes: 645463.20.peg.218 or 645463.20.peg.679 or 645463.20.peg.678

5. Adenylate Kinase, EC 2.7.4.3
   AMP + ATP ⇌ 2 ADP  (cytosol)
   Genes: 645463.3.102_17.peg

6. adenylate kinase (dTTP)
   AMP + dTTP ⇌ ADP + dTDP  (cytosol)
   Genes: 645463.3.102_17.peg

7. adenylate kinase (Inorganic triphosphate), EC 2.7.4.3
   AMP + triphosphate(5-) ⇌ ADP + Diphosphate  (cytosol)
   Genes: 645463.20.peg.104

8. Adentylate Kinase (GTP), EC 2.7.4.10, 2.7.4.4
   AMP + GTP ⇌ ADP + GDP  (cytosol)
   Genes: 645463.3.102_17.peg

9. adenylate kinase (CTP)
   AMP + CTP ⇌ ADP + CDP  (cytosol)
   Genes: 645463.3.102_17.peg

10. Cytidylate Kinase (CMP), EC 2.7.4.14, 2.7.4.25
   ATP + CMP ⇌ ADP + CDP  (cytosol)
   Genes: 645463.20.peg.1850

11. Ribonucleoside-Diphosphate Reductase (CDP), EC 1.17.4.1
   CDP + Reduced thioredoxin → dCDP + H2O + Oxidized thioredoxin  (cytosol)
   Genes: 645463.20.peg.3033 and 645463.20.peg.3032

12. adenylate kinase (dCTP)
   AMP + dCTP ⇌ ADP + dCDP  (cytosol)
   Genes: 645463.3.102_17.peg

13. Cytidylate Kinase (dCMP), EC 2.7.4.13, 2.7.4.14, 2.7.4.25
   ATP + dCMP ⇌ ADP + dCDP  (cytosol)
   Genes: 645463.20.peg.1850

14. ADPribose Diphosphatase, EC 3.6.1.13
   ADPribose + H2O → AMP + 2 H+ + alpha-D-Ribose 5-phosphate  (cytosol)
   Genes: 645463.20.peg.1134 or 645463.20.peg.1796

15. Adenylosuccinate Synthase, EC 6.3.4.4
   L-aspartate + GTP + IMP → N6-(1,2-Dicarboxyethyl)-AMP + GDP + 2 H+ + phosphate  (cytosol)
   Genes: 645463.3.3727.peg

16. 3, 5-Bisphosphate Nucleotidase, EC 3.1.3.7, 3.1.3.97
   H2O + adenosine 3,5-bismonophosphate(4-) → AMP + phosphate  (cytosol)

17. ATPcytidine 5-Phosphotransferase, EC 2.7.1.213, 2.7.1.48
   ATP + Cytidine → ADP + CMP + H+  (cytosol)
   Genes: 645463.20.peg.521

18. cytidine kinase (GTP), EC 2.7.1.213, 2.7.1.48
   Cytidine + GTP → CMP + GDP + H+  (cytosol)
   Genes: 645463.20.peg.521

19. ITPcytidine 5-phosphotransferase, EC 2.7.4.14
   Cytidine + ITP(3-) → CMP + H+ + IDP(3-)  (cytosol)
   Genes: 645463.20.peg.1850

20. UTPcytidine 5-phosphotransferase, EC 2.7.1.48
   Cytidine + UTP → CMP + H+ + UDP  (cytosol)
   Genes: 645463.20.peg.521

21. Deoxyguanylate Kinase (dGMP:ATP), EC 2.7.4.12, 2.7.4.13, 2.7.4.8
   ATP + dGMP ⇌ ADP + dGDP  (cytosol)
   Genes: 645463.20.peg.2669

22. adenylate kinase (dGTP)
   AMP + dGTP ⇌ ADP + dGDP  (cytosol)
   Genes: 645463.3.102_17.peg

23. Deoxyuridine Phosphorylase, EC 2.4.2.1, 2.4.2.2, 2.4.2.3, 2.4.2.4
   Deoxyuridine + phosphate ⇌ 2-Deoxy-D-ribose 1-phosphate + uracil  (cytosol)
   Genes: 645463.20.peg.1138

24. IMP Dehydrogenase, EC 1.1.1.205
   H2O + IMP + NAD+ → H+ + NADH + Xanthosine 5-phosphate  (cytosol)
   Genes: 645463.3.212_19.peg

25. GMP Synthase, EC 6.3.5.2
   ATP + L-glutamine + H2O + Xanthosine 5-phosphate → AMP + L-glutamate + GMP + 2 H+ + Diphosphate  (cytosol)
   Genes: 645463.3.2372_17.peg

26. Guanylate Kinase (GMP:ATP), EC 2.7.4.8
   ATP + GMP ⇌ ADP + GDP  (cytosol)
   Genes: 645463.20.peg.2669

27. guanylate kinase (GMPdATP), EC 2.7.4.8
   dATP + GMP ⇌ dADP + GDP  (cytosol)
   Genes: 645463.20.peg.2669

28. adenylate kinase (dATP)
   AMP + dATP ⇌ ADP + dADP  (cytosol)
   Genes: 645463.3.102_17.peg

29. ATP:AMP Phosphotransferase Ec:2.7.4.11
   ATP + dAMP(2-) ⇌ ADP + dADP  (cytosol)
   Genes: 645463.20.peg.104

30. 5-Nucleotidase (GMP), EC 3.1.3.5
   GMP + H2O → Guanosine + phosphate  (cytosol)
   Genes: 645463.20.peg.2617

31. 5-Nucleotidase (XMP), EC 3.1.3.5
   H2O + Xanthosine 5-phosphate → phosphate + xanthosine  (cytosol)
   Genes: 645463.20.peg.2617

32. Purine-Nucleoside Phosphorylase (Xanthosine), EC 2.4.2.-, 2.4.2.1
   phosphate + xanthosine ⇌ alpha-D-Ribose 1-phosphate + Xanthine  (cytosol)
   Genes: 645463.20.peg.1138

33. Purine-Nucleoside Phosphorylase (Adenosine), EC 2.4.2.1
   Adenosine + phosphate ⇌ Adenine + alpha-D-Ribose 1-phosphate  (cytosol)
   Genes: 645463.20.peg.1138

34. adenine deaminase, EC 3.5.4.2
   Adenine + H2O + H+ → Hypoxanthine + Ammonium  (cytosol)
   Genes: 645463.20.peg.1854

35. hypoxanthine dehydrogenase, EC 1.17.1.4
   H2O + Hypoxanthine + NAD+ → H+ + NADH + Xanthine  (cytosol)
   Genes: (645463.20.peg.2146 or 645463.20.peg.2173 or 645463.20.peg.2152) or (645463.20.peg.2159 or 645463.20.peg.3264) or (645463.20.peg.2160 or 645463.20.peg.2172 or 645463.20.peg.2153 or 645463.20.peg.3264)

36. 5-Nucleotidase (dAMP), EC 3.1.3.5, 3.1.3.89
   dAMP(2-) + H2O → 2-deoxyadenosine + phosphate  (cytosol)
   Genes: 645463.20.peg.2617

37. Deoxyadenosine Deaminase, EC 3.5.4.4
   2-deoxyadenosine + H2O + H+ → Deoxyinosine + Ammonium  (cytosol)
   Genes: 645463.20.peg.1773

38. 5-Nucleotidase (AMP), EC 3.1.3.5
   AMP + H2O → Adenosine + phosphate  (cytosol)
   Genes: 645463.20.peg.2617

39. 5-Nucleotidase (dGMP), EC 3.1.3.5, 3.1.3.89
   dGMP + H2O → Deoxyguanosine + phosphate  (cytosol)
   Genes: 645463.20.peg.2617

40. Ribonucleoside-Diphosphate Reductase (ADP), EC 1.17.4.1
   ADP + Reduced thioredoxin → dADP + H2O + Oxidized thioredoxin  (cytosol)
   Genes: 645463.20.peg.3033 and 645463.20.peg.3032

41. Ribonucleoside-Diphosphate Reductase (GDP), EC 1.17.4.1
   GDP + Reduced thioredoxin → dGDP + H2O + Oxidized thioredoxin  (cytosol)
   Genes: 645463.20.peg.3033 and 645463.20.peg.3032

42. Ribonucleoside-Diphosphate Reductase (UDP), EC 1.17.4.1
   Reduced thioredoxin + UDP → dUDP + H2O + Oxidized thioredoxin  (cytosol)
   Genes: 645463.20.peg.3033 and 645463.20.peg.3032

43. adenylate kinase (dUTP)
   AMP + dUTP ⇌ ADP + dUDP  (cytosol)
   Genes: 645463.3.102_17.peg

44. ATP:dUMP Phosphotransferase, EC 3.2.1.18
   ATP + dUMP ⇌ ADP + dUDP  (cytosol)
   Genes: 645463.20.peg.2216

45. ribonucleoside-triphosphate reductase (ATP), EC 1.17.4.2
   ATP + Reduced thioredoxin → dATP + H2O + Oxidized thioredoxin  (cytosol)
   Genes: 645463.20.peg.123

46. ribonucleoside-triphosphate reductase (GTP), EC 1.17.4.2
   GTP + Reduced thioredoxin → dGTP + H2O + Oxidized thioredoxin  (cytosol)
   Genes: 645463.20.peg.123

47. ribonucleoside-triphosphate reductase (CTP), EC 1.17.4.2
   CTP + Reduced thioredoxin → dCTP + H2O + Oxidized thioredoxin  (cytosol)
   Genes: 645463.20.peg.123

48. ribonucleoside-triphosphate reductase (UTP), EC 1.17.4.2
   Reduced thioredoxin + UTP → dUTP + H2O + Oxidized thioredoxin  (cytosol)
   Genes: 645463.20.peg.123

49. Sulfate Adenylyltransferase, EC 2.7.7.4
   ATP + H+ + sulfate → 5-adenylyl sulfate(2-) + Diphosphate  (cytosol)
   Genes: 645463.3.1706_4.peg or 645463.3.1707_11.peg

50. Thymidylate Synthase, EC 2.1.1.45
   dUMP + 5,10-Methylenetetrahydrofolate → 7,8-Dihydrofolate + dTMP  (cytosol)
   Genes: 645463.3.57_20.peg

51. DTMP Kinase, EC 2.7.4.12, 2.7.4.13, 2.7.4.9
   ATP + dTMP → ADP + dTDP  (cytosol)
   Genes: 645463.20.peg.3642 or 645463.20.peg.1581

52. UMP Kinase, EC 2.7.4.14, 2.7.4.22, 2.7.4.4
   ATP + UMP ⇌ ADP + UDP  (cytosol)
   Genes: 645463.20.peg.2216

53. Uridine triphosphate:AMP phosphotransferase, EC 2.7.4.10
   AMP + UTP ⇌ ADP + UDP  (cytosol)
   Genes: 645463.3.102_17.peg